L-glutamine biosynthesis III in an organism or community that the file does not name
Subsystem of output_orthofinder_from_LF82 (PaulineGHG/aucomana), a genome-scale metabolic model of an organism or community that the file does not name. It holds 5 reactions and 5 genes.

- phosphoenolpyruvate + hydrogencarbonate => phosphate + oxaloacetate in the cytosol. Phosphoenolpyruvate carboxylase, encoded by UTI89_C4547.
- acetyl-CoA + H2O + oxaloacetate => citrate + CoA + H+ in the cytosol. Citrate synthase, encoded by UTI89_C0715.
- citrate <=> cis-aconitate + H2O in the cytosol. aconitate hydratase 2, encoded by (UTI89_C1547) or (UTI89_C0131).
- cis-aconitate + H2O <=> D-threo-isocitrate in the cytosol. cis-aconitate hydratase, encoded by (UTI89_C1547) or (UTI89_C0131).
- D-threo-isocitrate + NADP+ <=> 2-oxoglutarate + CO2 + NADPH in the cytosol. Isocitrate dehydrogenase [NadP], encoded by UTI89_C1266.

Genes: UTI89_C1547, UTI89_C0131, UTI89_C0715, UTI89_C1266, UTI89_C4547